Pathway: Microbial metabolism in diverse environments - Stieleria maiorica (part 1 of 2)
KEGG pathway smam01120
Organism: Stieleria maiorica (Prokaryotes > Bacteria > Planctomycetota > Stieleria)
The steps and any description are KEGG's general ones. This genome's genes are matched to them by orthology.
Class: Pathway map

[Pentose phosphate pathway (Pentose phosphate cycle) (module M00004, complete in this genome)]
1. beta-D-Glucose 6-phosphate <=> D-Glucono-1,5-lactone 6-phosphate. beta-D-Glucose 6-phosphate + NADP+ <=> D-Glucono-1,5-lactone 6-phosphate + NADPH + H+ (R02736, EC 1.1.1.363, 1.1.1.49). Catalysed by glucose-6-phosphate 1-dehydrogenase: zwf (Mal15_37570). Alternatively: beta-D-Glucose 6-phosphate + NAD+ <=> D-Glucono-1,5-lactone 6-phosphate + NADH + H+ (R10907, EC 1.1.1.363). Catalysed by glucose-6-phosphate 1-dehydrogenase: zwf.
2. D-Glucono-1,5-lactone 6-phosphate <=> 6-Phospho-D-gluconate. D-Glucono-1,5-lactone 6-phosphate + H2O <=> 6-Phospho-D-gluconate (R02035, EC 3.1.1.31). Catalysed by 6-phosphogluconolactonase: pgl_2 (Mal15_47270); 6-phosphogluconolactonase: pgl_1 (Mal15_21670), pgl_3 (Mal15_57220), pgl_4 (Mal15_60890).
3. 6-Phospho-D-gluconate <=> D-Ribulose 5-phosphate. 6-Phospho-D-gluconate + NADP+ <=> D-Ribulose 5-phosphate + CO2 + NADPH + H+ (R01528, EC 1.1.1.44). Catalysed by 6-phosphogluconate dehydrogenase: gndA (Mal15_35920). Alternatively: 6-Phospho-D-gluconate + NAD+ <=> D-Ribulose 5-phosphate + CO2 + NADH + H+ (R10221, EC 1.1.1.343). Catalysed by 6-phosphogluconate dehydrogenase: gndA.
4. D-Ribulose 5-phosphate <=> D-Xylulose 5-phosphate (R01529, EC 5.1.3.1). Catalysed by ribulose-phosphate 3-epimerase: rpe (Mal15_57780).
5. From the product of step 3: D-Ribulose 5-phosphate <=> D-Ribose 5-phosphate. D-Ribose 5-phosphate <=> D-Ribulose 5-phosphate (R01056, EC 5.3.1.6). Catalysed by ribose 5-phosphate isomerase B: rpiB (Mal15_09350), ywlF (Mal15_13250).
6. D-Ribose 5-phosphate + D-Xylulose 5-phosphate <=> Sedoheptulose 7-phosphate + D-Glyceraldehyde 3-phosphate. Sedoheptulose 7-phosphate + D-Glyceraldehyde 3-phosphate <=> D-Ribose 5-phosphate + D-Xylulose 5-phosphate (R01641, EC 2.2.1.1). Catalysed by transketolase: tkt_1 (Mal15_11890), tkt_2 (Mal15_43040).
7. Sedoheptulose 7-phosphate + D-Glyceraldehyde 3-phosphate <=> D-Erythrose 4-phosphate + D-Fructose 6-phosphate (R08575, EC 2.2.1.2). Catalysed by transaldolase: tal_1 (Mal15_00030), tal_2 (Mal15_05020).
8. D-Erythrose 4-phosphate + D-Xylulose 5-phosphate <=> D-Fructose 6-phosphate + D-Glyceraldehyde 3-phosphate. D-Fructose 6-phosphate + D-Glyceraldehyde 3-phosphate <=> D-Erythrose 4-phosphate + D-Xylulose 5-phosphate (R01067, EC 2.2.1.1). Catalysed by transketolase: tkt_1, tkt_2.
9. D-Fructose 6-phosphate <=> alpha-D-Glucose 6-phosphate. alpha-D-Glucose 6-phosphate <=> D-Fructose 6-phosphate (R13199, EC 5.3.1.9). Catalysed by glucose-6-phosphate isomerase: pgi_1 (Mal15_06040).
10. alpha-D-Glucose 6-phosphate <=> beta-D-Glucose 6-phosphate (R02739, EC 5.3.1.9). Catalysed by glucose-6-phosphate isomerase: pgi_1.

[Assimilatory sulfate reduction, sulfate => H2S (module M00176, complete in this genome)]
1. Sulfate <=> Adenylyl sulfate. ATP + Sulfate <=> Diphosphate + Adenylyl sulfate (R00529, EC 2.7.7.4). Catalysed by bifunctional enzyme CysN/CysC: cysNC (Mal15_26250); sulfate adenylyltransferase subunit 2: cysD (Mal15_26260).
2. Adenylyl sulfate <=> 3'-Phosphoadenylyl sulfate. ATP + Adenylyl sulfate <=> ADP + 3'-Phosphoadenylyl sulfate (R00509, EC 2.7.1.25). Catalysed by adenylylsulfate kinase: cysC (Mal15_60950); bifunctional enzyme CysN/CysC: cysNC.
3. 3'-Phosphoadenylyl sulfate <=> Sulfite. Thioredoxin + 3'-Phosphoadenylyl sulfate <=> Thioredoxin disulfide + Sulfite + Adenosine 3',5'-bisphosphate (R02021, EC 1.8.4.8). Catalysed by phosphoadenosine phosphosulfate reductase: cysH (Mal15_27570).
4. Sulfite <=> Hydrogen sulfide. Hydrogen sulfide + 3 NADP+ + 3 H2O <=> Sulfite + 3 NADPH + 3 H+ (R00858, EC 1.8.1.2). Catalysed by sulfite reductase (NADPH) flavoprotein alpha-component: cysJ (Mal15_15640). Alternatively: Hydrogen sulfide + 6 Oxidized ferredoxin + 3 H2O <=> Sulfite + 6 Reduced ferredoxin + 6 H+ (R00859, EC 1.8.7.1). Catalysed by sulfite reductase (ferredoxin): cysI (Mal15_14640), sir_2 (Mal15_54000).

[Phosphate acetyltransferase-acetate kinase pathway, acetyl-CoA => acetate (module M00579, complete in this genome)]
1. Acetyl-CoA <=> Acetyl phosphate. Acetyl-CoA + Orthophosphate <=> CoA + Acetyl phosphate (R00230, EC 2.3.1.8). Catalysed by phosphate acetyltransferase: pta (Mal15_28120); putative phosphotransacetylase: pduL (Mal15_46850).
2. Acetyl phosphate <=> Acetate. ATP + Acetate <=> ADP + Acetyl phosphate (R00315, EC 2.7.2.1). Catalysed by acetate kinase: ackA_1 (Mal15_28130), ackA_2 (Mal15_46820).

[Reductive citrate cycle (Arnon-Buchanan cycle) (module M00173, partly present)]
1. Acetyl-CoA <=> Pyruvate. 2 Reduced ferredoxin + Acetyl-CoA + CO2 + 2 H+ <=> 2 Oxidized ferredoxin + Pyruvate + CoA (R01196, EC 1.2.7.1, 1.2.7.11). Catalysed by 2-oxoglutarate/2-oxoacid ferredoxin oxidoreductase subunit alpha: korA (Mal15_26340); 2-oxoglutarate/2-oxoacid ferredoxin oxidoreductase subunit beta: korB (Mal15_26350); pyruvate-ferredoxin/flavodoxin oxidoreductase: nifJ (Mal15_42790). Alternatively: Pyruvate + CoA + Oxidized flavodoxin <=> Acetyl-CoA + CO2 + Reduced flavodoxin (R10866, EC 1.2.8.1). Catalysed by pyruvate-ferredoxin/flavodoxin oxidoreductase: nifJ.
2. Pyruvate <=> Phosphoenolpyruvate. ATP + Pyruvate + H2O <=> AMP + Phosphoenolpyruvate + Orthophosphate (R00199, EC 2.7.9.2). Catalysed by pyruvate, water dikinase: ppsA (Mal15_58390). Alternatively: ATP + Pyruvate + Orthophosphate <=> AMP + Phosphoenolpyruvate + Diphosphate (R00206, EC 2.7.9.1). Catalysed by pyruvate, orthophosphate dikinase: ppdK (Mal15_09550).
3. Phosphoenolpyruvate <=> Oxaloacetate. Reaction R00345. No gene is listed for this step.
Alternative to steps 2-3: Pyruvate <=> Oxaloacetate. ATP + Pyruvate + HCO3- <=> ADP + Orthophosphate + Oxaloacetate (R00344, EC 6.4.1.1). Catalysed by pyruvate carboxylase: cfiB (Mal15_59000); pyruvate carboxylase subunit B: cfiA (Mal15_68420).
4. Oxaloacetate <=> (S)-Malate. (S)-Malate + NAD+ <=> Oxaloacetate + NADH + H+ (R00342, EC 1.1.1.37). Catalysed by malate dehydrogenase: mdh_1 (Mal15_13220).
5. (S)-Malate <=> Fumarate. (S)-Malate <=> Fumarate + H2O (R01082, EC 4.2.1.2). Catalysed by fumarate hydratase, class II: fumC (Mal15_20910).
6. Fumarate <=> Succinate. Quinone + Succinate <=> Hydroquinone + Fumarate (R02164, EC 1.3.5.1). Catalysed by succinate dehydrogenase flavoprotein subunit: frdA (Mal15_34200); succinate dehydrogenase iron-sulfur subunit: frdB_1 (Mal15_18700), frdB_2 (Mal15_34210); succinate dehydrogenase cytochrome b subunit: sdhC (Mal15_34190).
7. Succinate <=> Succinyl-CoA. ATP + Succinate + CoA <=> ADP + Orthophosphate + Succinyl-CoA (R00405, EC 6.2.1.5). Catalysed by succinyl-CoA synthetase alpha subunit: sucD_1 (Mal15_13780); succinyl-CoA synthetase beta subunit: sucC (Mal15_13770).
8. Succinyl-CoA <=> 2-Oxoglutarate. 2 Reduced ferredoxin + Succinyl-CoA + CO2 + 2 H+ <=> 2 Oxidized ferredoxin + 2-Oxoglutarate + CoA (R01197, EC 1.2.7.11, 1.2.7.3). Catalysed by 2-oxoglutarate/2-oxoacid ferredoxin oxidoreductase subunit alpha: korA; 2-oxoglutarate/2-oxoacid ferredoxin oxidoreductase subunit beta: korB.
9. 2-Oxoglutarate <=> Isocitrate. Isocitrate + NADP+ <=> 2-Oxoglutarate + CO2 + NADPH + H+ (R00267, EC 1.1.1.42). Catalysed by isocitrate dehydrogenase: icd (Mal15_22530).
10. Isocitrate <=> cis-Aconitate. Isocitrate <=> cis-Aconitate + H2O (R01900, EC 4.2.1.3). Catalysed by aconitate hydratase: acoA (Mal15_18620), acn (Mal15_25890), hacA (Mal15_54020).
11. cis-Aconitate <=> Citrate. Citrate <=> cis-Aconitate + H2O (R01325, EC 4.2.1.3). Catalysed by aconitate hydratase: acoA, acn, hacA.
12. Citrate <=> (3S)-Citryl-CoA. Reaction R01322. No gene is listed for this step.
13. (3S)-Citryl-CoA <=> Oxaloacetate + Acetyl-CoA. Reaction R00354. No gene is listed for this step.

[Reductive pentose phosphate cycle (Calvin cycle) (module M00165, partly present)]
1. CO2 + D-Ribulose 1,5-bisphosphate <=> 3-Phospho-D-glycerate. Reaction R00024. No gene is listed for this step.
2. 3-Phospho-D-glycerate <=> 3-Phospho-D-glyceroyl phosphate. ATP + 3-Phospho-D-glycerate <=> ADP + 3-Phospho-D-glyceroyl phosphate (R01512, EC 2.7.2.3). Catalysed by phosphoglycerate kinase: pgk (Mal15_03330).
3. 3-Phospho-D-glyceroyl phosphate <=> D-Glyceraldehyde 3-phosphate. D-Glyceraldehyde 3-phosphate + Orthophosphate + NAD+ <=> 3-Phospho-D-glyceroyl phosphate + NADH + H+ (R01061, EC 1.2.1.12). Catalysed by glyceraldehyde 3-phosphate dehydrogenase (phosphorylating): gapA (Mal15_49580).
4. D-Glyceraldehyde 3-phosphate <=> Glycerone phosphate (R01015, EC 5.3.1.1). Catalysed by triosephosphate isomerase (TIM): Mal15_47510.
5. D-Glyceraldehyde 3-phosphate + Glycerone phosphate <=> D-Fructose 1,6-bisphosphate. D-Fructose 1,6-bisphosphate <=> Glycerone phosphate + D-Glyceraldehyde 3-phosphate (R01068, EC 4.1.2.13). Catalysed by fructose-bisphosphate aldolase, class II: fda (Mal15_09430); fructose-bisphosphate aldolase, class I: fbaB (Mal15_00630).
6. D-Fructose 1,6-bisphosphate <=> D-Fructose 6-phosphate. Reaction R00762. No gene is listed for this step.
7. D-Fructose 6-phosphate + D-Glyceraldehyde 3-phosphate <=> D-Erythrose 4-phosphate + D-Xylulose 5-phosphate. Reaction R01067 (tkt_1, tkt_2), as in step 8 of module M00004.
8. D-Erythrose 4-phosphate + Glycerone phosphate <=> Sedoheptulose 1,7-bisphosphate. Sedoheptulose 1,7-bisphosphate <=> Glycerone phosphate + D-Erythrose 4-phosphate (R01829, EC 4.1.2.13). Catalysed by fructose-bisphosphate aldolase, class II: fda; fructose-bisphosphate aldolase, class I: fbaB.
9. From the product of step 7: D-Erythrose 4-phosphate + D-Fructose 6-phosphate <=> Sedoheptulose 7-phosphate + D-Glyceraldehyde 3-phosphate. Reaction R08575 (tal_1, tal_2), as in step 7 of module M00004.
10. From the product of step 8: Sedoheptulose 1,7-bisphosphate <=> Sedoheptulose 7-phosphate. Reaction R01845. No gene is listed for this step.
11. Sedoheptulose 7-phosphate + D-Glyceraldehyde 3-phosphate <=> D-Ribose 5-phosphate + D-Xylulose 5-phosphate. Reaction R01641 (tkt_1, tkt_2), as in step 6 of module M00004.
12. D-Ribose 5-phosphate <=> D-Ribulose 5-phosphate. Reaction R01056 (rpiB, ywlF), as in step 5 of module M00004.
13. From the product of step 11: D-Xylulose 5-phosphate <=> D-Ribulose 5-phosphate. Reaction R01529 (rpe), as in step 4 of module M00004.
14. D-Ribulose 5-phosphate <=> D-Ribulose 1,5-bisphosphate. Reaction R01523. No gene is listed for this step.

[Semi-phosphorylative Entner-Doudoroff pathway, gluconate => glycerate-3P (module M00308, partly present)]
1. D-Gluconic acid <=> 2-Dehydro-3-deoxy-D-gluconate. Reaction R01538. No gene is listed for this step.
2. 2-Dehydro-3-deoxy-D-gluconate <=> 2-Dehydro-3-deoxy-6-phospho-D-gluconate. ATP + 2-Dehydro-3-deoxy-D-gluconate <=> ADP + 2-Dehydro-3-deoxy-6-phospho-D-gluconate (R01541, EC 2.7.1.45). Catalysed by 2-dehydro-3-deoxygluconokinase: kdgK_1 (Mal15_15910), kdgK_2 (Mal15_45830), kdgK_3 (Mal15_65300).
3. 2-Dehydro-3-deoxy-6-phospho-D-gluconate <=> D-Glyceraldehyde 3-phosphate + Pyruvate (R05605, EC 4.1.2.14). Catalysed by 2-dehydro-3-deoxyphosphogluconate aldolase / (4S)-4-hydroxy-2-oxoglutarate aldolase: eda_1 (Mal15_15900), eda_2 (Mal15_65310).
4. D-Glyceraldehyde 3-phosphate <=> 3-Phospho-D-glyceroyl phosphate. Reaction R01061 (gapA), as in step 3 of module M00165.
5. 3-Phospho-D-glyceroyl phosphate <=> 3-Phospho-D-glycerate. Reaction R01512 (pgk), as in step 2 of module M00165.

[Formaldehyde assimilation, ribulose monophosphate pathway (module M00345, partly present)]
1. D-Ribulose 5-phosphate + Formaldehyde <=> D-arabino-Hex-3-ulose 6-phosphate (R05338, EC 4.1.2.43). Catalysed by 3-hexulose-6-phosphate synthase: hxlA (Mal15_00440).
2. D-arabino-Hex-3-ulose 6-phosphate <=> D-Fructose 6-phosphate. Reaction R05339. No gene is listed for this step.
3. D-Fructose 6-phosphate <=> D-Fructose 1,6-bisphosphate. ATP + D-Fructose 6-phosphate <=> ADP + D-Fructose 1,6-bisphosphate (R00756, EC 2.7.1.11). Catalysed by ATP-dependent phosphofructokinase / diphosphate-dependent phosphofructokinase: pfkA1_1 (Mal15_08350), pfkA1_2 (Mal15_49720).
4. D-Fructose 1,6-bisphosphate <=> D-Glyceraldehyde 3-phosphate. Reaction R01068 (fda, fbaB), as in step 5 of module M00165.

[Assimilatory nitrate reduction, nitrate => ammonia (module M00531, partly present)]
1. Nitrate <=> Nitrite. Nitrite + Acceptor + H2O <=> Nitrate + Reduced acceptor (R00798, EC 1.7.99.-). Catalysed by nitrate reductase (cytochrome): napA (Mal15_54170).
2. Nitrite <=> Ammonia. Ammonia + 2 H2O + 6 Oxidized ferredoxin <=> Nitrite + 6 Reduced ferredoxin + 6 H+ (R00790, EC 1.7.7.1). Catalysed by ferredoxin-nitrite reductase: sir_1 (Mal15_15630).

[Further reactions]
Acetyl-CoA <=> Malonyl-CoA. ATP + Acetyl-CoA + HCO3- <=> ADP + Orthophosphate + Malonyl-CoA (R00742, EC 6.4.1.2). Catalysed by acetyl-CoA carboxylase, biotin carboxylase subunit: accC (Mal15_41310); acetyl-CoA carboxylase carboxyl transferase subunit alpha: accA (Mal15_62000); acetyl-CoA carboxylase carboxyl transferase subunit beta: accD (Mal15_69400); acetyl-CoA carboxylase biotin carboxyl carrier protein: accB (Mal15_41320).
3-Hydroxypropionyl-CoA <=> Propenoyl-CoA. 3-Hydroxypropionyl-CoA <=> Propenoyl-CoA + H2O (R03045, EC 4.2.1.17). Catalysed by 3-hydroxyacyl-CoA dehydrogenase / enoyl-CoA hydratase / 3-hydroxybutyryl-CoA epimerase: fadJ (Mal15_28950).
Propenoyl-CoA <=> Propanoyl-CoA. Propanoyl-CoA + NADP+ <=> Propenoyl-CoA + NADPH + H+ (R00919, EC 1.3.1.-). Catalysed by acrylyl-CoA reductase (NADPH): acuI (Mal15_01920).
Propanoyl-CoA <=> (S)-Methylmalonyl-CoA. ATP + Propanoyl-CoA + HCO3- <=> ADP + Orthophosphate + (S)-Methylmalonyl-CoA (R01859, EC 6.4.1.3). Catalysed by propionyl-CoA carboxylase alpha subunit: accA1 (Mal15_48290); propionyl-CoA carboxylase beta subunit: accD5 (Mal15_48300).
(S)-Methylmalonyl-CoA <=> (R)-Methylmalonyl-CoA. (R)-Methylmalonyl-CoA <=> (S)-Methylmalonyl-CoA (R02765, EC 5.1.99.1). Catalysed by methylmalonyl-CoA/ethylmalonyl-CoA epimerase: Mal15_36340, Mal15_48420.
(R)-Methylmalonyl-CoA <=> Succinyl-CoA (R00833, EC 5.4.99.2). Catalysed by methylmalonyl-CoA mutase: mutA (Mal15_48430), mutB (Mal15_48440); methylmalonyl-CoA mutase, N-terminal domain: scpA_2 (Mal15_56650).
Crotonoyl-CoA <=> (S)-3-Hydroxybutanoyl-CoA. (S)-3-Hydroxybutanoyl-CoA <=> Crotonoyl-CoA + H2O (R03026, EC 4.2.1.17). Catalysed by 3-hydroxyacyl-CoA dehydrogenase / enoyl-CoA hydratase / 3-hydroxybutyryl-CoA epimerase: fadJ.
(S)-3-Hydroxybutanoyl-CoA <=> Acetoacetyl-CoA. (S)-3-Hydroxybutanoyl-CoA + NAD+ <=> Acetoacetyl-CoA + NADH + H+ (R01975, EC 1.1.1.35). Catalysed by 3-hydroxyacyl-CoA dehydrogenase / enoyl-CoA hydratase / 3-hydroxybutyryl-CoA epimerase: fadJ.
Acetoacetyl-CoA <=> Acetyl-CoA. 2 Acetyl-CoA <=> CoA + Acetoacetyl-CoA (R00238, EC 2.3.1.16, 2.3.1.9). Catalysed by acetyl-CoA C-acetyltransferase: thlA (Mal15_28960), bktB (Mal15_48370).
Acetoacetyl-CoA <=> (R)-3-Hydroxybutanoyl-CoA. (R)-3-Hydroxybutanoyl-CoA + NADP+ <=> Acetoacetyl-CoA + NADPH + H+ (R01977, EC 1.1.1.36). Catalysed by acetoacetyl-CoA reductase: fabG_7 (Mal15_48380).
(2S)-Ethylmalonyl-CoA <=> (2R)-Ethylmalonyl-CoA (R09979, EC 5.1.99.1). Catalysed by methylmalonyl-CoA/ethylmalonyl-CoA epimerase: Mal15_36340, Mal15_48420.
Oxaloacetate + Acetyl-CoA <=> Citrate. Citrate + CoA <=> Acetyl-CoA + H2O + Oxaloacetate (R00351, EC 2.3.3.1). Catalysed by citrate synthase: gltA2_1 (Mal15_04780), gltA2_2 (Mal15_47640).
Isocitrate <=> Oxalosuccinate. Isocitrate + NADP+ <=> Oxalosuccinate + NADPH + H+ (R01899, EC 1.1.1.42). Catalysed by isocitrate dehydrogenase: icd.
Oxalosuccinate <=> 2-Oxoglutarate. Oxalosuccinate <=> 2-Oxoglutarate + CO2 (R00268, EC 1.1.1.42). Catalysed by isocitrate dehydrogenase: icd.
2-Oxoglutarate <=> L-Glutamate. L-Glutamate + NADP+ + H2O <=> 2-Oxoglutarate + Ammonia + NADPH + H+ (R00248, EC 1.4.1.13, 1.4.1.3, 1.4.1.4). Catalysed by glutamate dehydrogenase (NAD(P)+): gdhA_1 (Mal15_22680), gdhA_2 (Mal15_43520), gdhA_3 (Mal15_68220); glutamate dehydrogenase (NADP+): rocG (Mal15_55760); glutamate synthase (NADPH) large chain: gltB_2 (Mal15_32640); glutamate synthase (NADPH) small chain: gltB_1 (Mal15_32630), preT (Mal15_46990), gltD (Mal15_60480).
5-Oxopentanoate <=> Glutarate. 5-Oxopentanoate + NAD+ + H2O <=> Glutarate + NADH + H+ (R02401, EC 1.2.1.20). Catalysed by succinate-semialdehyde dehydrogenase / glutarate-semialdehyde dehydrogenase: gabD1 (Mal15_47150).
(S)-2-Hydroxyglutarate <=> 2-Oxoglutarate. (S)-2-Hydroxyglutarate + Quinone <=> 2-Oxoglutarate + Hydroquinone (R12217, EC 1.1.5.13). Catalysed by (S)-2-hydroxyglutarate dehydrogenase: lhgO (Mal15_50920).
Glycine <=> L-Serine. 5,10-Methylenetetrahydrofolate + Glycine + H2O <=> Tetrahydrofolate + L-Serine (R00945, EC 2.1.2.1). Catalysed by glycine hydroxymethyltransferase: glyA (Mal15_56960).
L-Serine <=> Hydroxypyruvate. L-Serine + Glyoxylate <=> Hydroxypyruvate + Glycine (R00588, EC 2.6.1.45). Catalysed by alanine-glyoxylate transaminase / serine-glyoxylate transaminase / serine-pyruvate transaminase: pucG (Mal15_21760).
Hydroxypyruvate <=> D-Glycerate. D-Glycerate + NAD+ <=> Hydroxypyruvate + NADH + H+ (R01388, EC 1.1.1.26). Catalysed by glyoxylate reductase: Mal15_37500.
D-Glycerate <=> 2-Phospho-D-glycerate. D-Glycerate + ATP <=> 2-Phospho-D-glycerate + ADP (R08572, EC 2.7.1.165). Catalysed by glycerate 2-kinase: garK (Mal15_14230).
2-Phospho-D-glycerate <=> Phosphoenolpyruvate. 2-Phospho-D-glycerate <=> Phosphoenolpyruvate + H2O (R00658, EC 4.2.1.11). Catalysed by enolase 1/2/3: eno (Mal15_27660).
Phenylacetic acid <=> Phenylacetyl-CoA. ATP + Phenylacetic acid + CoA <=> AMP + Diphosphate + Phenylacetyl-CoA (R02539, EC 6.2.1.30). Catalysed by phenylacetate-CoA ligase: paaK (Mal15_05450).
5-Carboxy-2-pentenoyl-CoA <=> (3S)-3-Hydroxyadipyl-CoA. 5-Carboxy-2-pentenoyl-CoA + H2O <=> (3S)-3-Hydroxyadipyl-CoA (R06942, EC 4.2.1.17). Catalysed by 3-hydroxyacyl-CoA dehydrogenase / enoyl-CoA hydratase / 3-hydroxybutyryl-CoA epimerase: fadJ.
(3S)-3-Hydroxyadipyl-CoA <=> 3-Oxoadipyl-CoA. (3S)-3-Hydroxyadipyl-CoA + NAD+ <=> 3-Oxoadipyl-CoA + NADH + H+ (R06941, EC 1.1.1.35). Catalysed by 3-hydroxyacyl-CoA dehydrogenase / enoyl-CoA hydratase / 3-hydroxybutyryl-CoA epimerase: fadJ.
3-Oxoadipyl-CoA <=> Succinyl-CoA. Succinyl-CoA + Acetyl-CoA <=> CoA + 3-Oxoadipyl-CoA (R00829, EC 2.3.1.16). Catalysed by acetyl-CoA acyltransferase: thlA.
CO2 <=> Formylmethanofuran. Formylmethanofuran + 2 Oxidized ferredoxin + H2O <=> Methanofuran + 2 Reduced ferredoxin + CO2 + 2 H+ (R03015, EC 1.2.7.12). Catalysed by formylmethanofuran dehydrogenase subunit A: fhcA (Mal15_58930); formylmethanofuran dehydrogenase subunit C: fhcC (Mal15_58910).
Formylmethanofuran <=> 5-Formyl-5,6,7,8-tetrahydromethanopterin. Formylmethanofuran + 5,6,7,8-Tetrahydromethanopterin <=> Methanofuran + 5-Formyl-5,6,7,8-tetrahydromethanopterin (R03390, EC 2.3.1.101). Catalysed by formylmethanofuran--tetrahydromethanopterin N-formyltransferase: fhcD (Mal15_58920).
5-Formyl-5,6,7,8-tetrahydromethanopterin <=> 5,10-Methenyltetrahydromethanopterin. 5,10-Methenyltetrahydromethanopterin + H2O <=> 5-Formyl-5,6,7,8-tetrahydromethanopterin + H+ (R03464, EC 3.5.4.27). Catalysed by methenyltetrahydromethanopterin cyclohydrolase: mch (Mal15_33980).
Acetate <=> Acetyl-CoA. ATP + Acetate + CoA <=> AMP + Diphosphate + Acetyl-CoA (R00235, EC 6.2.1.1). Catalysed by acetyl-CoA synthetase: acsA_1 (Mal15_31340).
10-Formyltetrahydrofolate <=> 5,10-Methenyltetrahydrofolate. 5,10-Methenyltetrahydrofolate + H2O <=> 10-Formyltetrahydrofolate + H+ (R01655, EC 3.5.4.9). Catalysed by methylenetetrahydrofolate dehydrogenase (NADP+) / methenyltetrahydrofolate cyclohydrolase: folD (Mal15_14630).
5,10-Methenyltetrahydrofolate <=> 5,10-Methylenetetrahydrofolate. 5,10-Methylenetetrahydrofolate + NADP+ <=> 5,10-Methenyltetrahydrofolate + NADPH (R01220, EC 1.5.1.5). Catalysed by methylenetetrahydrofolate/methylenetetrahydromethanopterin dehydrogenase (NADP+): mtdA (Mal15_51970); methylenetetrahydrofolate dehydrogenase (NADP+) / methenyltetrahydrofolate cyclohydrolase: folD.
5,10-Methylenetetrahydrofolate <=> 5-Methyltetrahydrofolate. 5-Methyltetrahydrofolate + NAD+ <=> 5,10-Methylenetetrahydrofolate + NADH + H+ (R07168, EC 1.5.1.54). Catalysed by methylenetetrahydrofolate reductase (NADH): metF (Mal15_52550).
(2R)-O-Phospho-3-sulfolactate <=> (2R)-3-Sulfolactate. (2R)-O-Phospho-3-sulfolactate + H2O <=> (2R)-3-Sulfolactate + Orthophosphate (R05789, EC 3.1.3.71). Catalysed by 2-phosphosulfolactate phosphatase: comB (Mal15_52340).
(2R)-3-Sulfolactate <=> 3-Sulfopyruvate. (2R)-3-Sulfolactate + NAD+ <=> 3-Sulfopyruvate + NADH + H+ (R07136, EC 1.1.1.37). Catalysed by malate dehydrogenase: mdh_1.
L-Aspartate <=> 4-Phospho-L-aspartate. ATP + L-Aspartate <=> ADP + 4-Phospho-L-aspartate (R00480, EC 2.7.2.4). Catalysed by aspartate kinase: ask (Mal15_20750).
4-Phospho-L-aspartate <=> L-Aspartate 4-semialdehyde. L-Aspartate 4-semialdehyde + Orthophosphate + NADP+ <=> 4-Phospho-L-aspartate + NADPH + H+ (R02291, EC 1.2.1.11). Catalysed by aspartate-semialdehyde dehydrogenase: asd (Mal15_61860).
2-Oxocyclohexane-1-carbonyl-CoA <=> Pimeloyl-CoA. 2-Oxocyclohexane-1-carbonyl-CoA + H2O <=> Pimeloyl-CoA (R05592, EC 3.1.2.-). Catalysed by 2-ketocyclohexanecarboxyl-CoA hydrolase: menB (Mal15_27160).
L-Xylulose 5-phosphate <=> L-Ribulose 5-phosphate. L-Ribulose 5-phosphate <=> L-Xylulose 5-phosphate (R03244, EC 5.1.3.22). Catalysed by L-ribulose-5-phosphate 3-epimerase: Mal15_05670.
3-Oxopropanoate <=> Acetyl-CoA. 3-Oxopropanoate + CoA + NAD+ <=> Acetyl-CoA + CO2 + NADH + H+ (R00705, EC 1.2.1.18, 1.2.1.27). Catalysed by malonate-semialdehyde dehydrogenase (acetylating) / methylmalonate-semialdehyde dehydrogenase: mmsA (Mal15_05090).
3-Oxopropanoate <=> Acetyl-CoA. 3-Oxopropanoate + CoA + NADP+ <=> Acetyl-CoA + CO2 + NADPH + H+ (R00706, EC 1.2.1.18). Catalysed by malonate-semialdehyde dehydrogenase (acetylating) / methylmalonate-semialdehyde dehydrogenase: mmsA.
Oxaloacetate <=> Phosphoenolpyruvate. ATP + Oxaloacetate <=> ADP + Phosphoenolpyruvate + CO2 (R00341, EC 4.1.1.49). Catalysed by phosphoenolpyruvate carboxykinase (ATP): pckA (Mal15_04820).
Nitrite <=> Ammonia. Ammonia + 2 H2O + 6 Ferricytochrome c <=> Nitrite + 6 Ferrocytochrome c + 6 H+ (R05712, EC 1.7.2.2). Catalysed by nitrite reductase (cytochrome c-552): nrfA (Mal15_65610); cytochrome c nitrite reductase small subunit: nrfH (Mal15_65620).
Thiosulfate <=> Tetrathionate. 2 Thiosulfate + 2 Ferricytochrome c <=> Tetrathionate + 2 Ferrocytochrome c (R00029, EC 1.8.2.2). Catalysed by thiosulfate dehydrogenase: Mal15_18040.
(Z)-But-2-ene-1,2,3-tricarboxylate <=> (2S,3R)-3-Hydroxybutane-1,2,3-tricarboxylate. (2S,3R)-3-Hydroxybutane-1,2,3-tricarboxylate <=> (Z)-But-2-ene-1,2,3-tricarboxylate + H2O (R04425, EC 4.2.1.99). Catalysed by aconitate hydratase A / 2-methylisocitrate dehydratase: acoA, acn.
Nitric oxide <=> Nitrous oxide. 2 Nitric oxide + 2 Ferrocytochrome c + 2 H+ <=> Nitrous oxide + 2 Ferricytochrome c + H2O (R00294, EC 1.7.2.5). Catalysed by nitric oxide reductase subunit B: norB (Mal15_18310).
Acetaldehyde <=> Acetate. Acetaldehyde + NAD+ + H2O <=> Acetate + NADH + H+ (R00710, EC 1.2.1.3). Catalysed by aldehyde dehydrogenase (NAD+): puuC (Mal15_11260), amnC_1 (Mal15_15970).
Glycolate <=> Glyoxylate. Glycolate + Oxygen <=> Glyoxylate + Hydrogen peroxide (R00475, EC 1.1.3.15). Catalysed by glycolate dehydrogenase FAD-linked subunit: Mal15_21770; glycolate dehydrogenase FAD-binding subunit: Mal15_21780; glycolate dehydrogenase iron-sulfur subunit: lutA_1 (Mal15_21790).
Glycolate <=> Glyoxylate. Glycolate + Acceptor <=> Glyoxylate + Reduced acceptor (R00476, EC 1.1.99.14). Catalysed by glycolate dehydrogenase FAD-linked subunit: Mal15_21770; glycolate dehydrogenase FAD-binding subunit: Mal15_21780; glycolate dehydrogenase iron-sulfur subunit: lutA_1.
Glycolate <=> Glyoxylate. Glycolate + NAD+ <=> Glyoxylate + NADH + H+ (R00717, EC 1.1.1.26). Catalysed by glyoxylate reductase: Mal15_37500.
Fumarate + Acetoacetate <=> 4-Fumarylacetoacetate. Acetoacetate + Fumarate <=> 4-Fumarylacetoacetate + H2O (R01364, EC 3.7.1.2). Catalysed by fumarylacetoacetase: Mal15_56560.
Pyruvate <=> Phosphoenolpyruvate. ATP + Pyruvate <=> ADP + Phosphoenolpyruvate (R00200, EC 2.7.1.40). Catalysed by pyruvate kinase: pyk_1 (Mal15_47820), pyk_2 (Mal15_66030).
Pyruvate <=> Acetyl-CoA. Pyruvate + CoA + NAD+ <=> Acetyl-CoA + CO2 + NADH + H+ (R00209, EC 1.2.1.104). Catalysed by pyruvate dehydrogenase E1 component: aceE_1 (Mal15_18710), aceE_2 (Mal15_33740); dihydrolipoyl dehydrogenase: lpd_1 (Mal15_51930), lpdA (Mal15_52160); pyruvate dehydrogenase E2 component (dihydrolipoyllysine-residue acetyltransferase): pdhC_1 (Mal15_33750), pdhC_2 (Mal15_56490).
